Pyrimidine metabolism in Lactobacillus plantarum (strain ST-III)
Subsystem of Path2Models BMID000000141441, a genome-scale metabolic model of Lactobacillus plantarum (strain ST-III). It holds 57 reactions and 45 genes.
The model assigns no subsystems; reactions are grouped by the KEGG pathway of their KEGG reaction, so a group may be only a fragment of its pathway. Arrows are two-way because the pipeline did not curate directions.

reaction | equation | compartment | EC | gene rule | PMID
ATP:UMP phosphotransferase | UDP + ADP <=> ATP + UMP(2-) | intracellular | 2.7.4.14, 2.7.4.22, 2.7.4.25, 2.7.4.4 | LPST_C1643 or LPST_C1511 | -
UMP:diphosphate phospho-alpha-D-ribosyltransferase | uracil + 5-phosphoribosyl diphosphate <=> diphosphate(3-) + UMP(2-) | intracellular | 2.4.2.9 | LPST_C1425 or LPST_C1974 or LPST_C2224 | -
Orotidine-5'-phosphate:diphosphate phospho-alpha-D-ribosyl-transferase | orotate + 5-phosphoribosyl diphosphate <=> diphosphate(3-) + orotidine 5'-phosphate(3-) | intracellular | 2.4.2.10 | LPST_C2217 | -
orotidine-5'-phosphate carboxy-lyase (UMP-forming) | H(+) + orotidine 5'-phosphate(3-) <=> CO(2) + UMP(2-) | intracellular | 4.1.1.23 | LPST_C2218 | -
ATP:uridine 5'-phosphotransferase | H(+) + ADP + UMP(2-) <=> uridine + ATP | intracellular | 2.7.1.48 | LPST_C1232 | -
UTP:uridine 5'-phosphotransferase | 2 H(+) + UDP + UMP(2-) <=> UTP (3-) + uridine | intracellular | 2.7.1.48 | LPST_C1232 | -
GTP:uridine 5'-phosphotransferase | H(+) + uridine + GTP <=> H(+) + GDP(2-) + UMP(2-) | intracellular | 2.7.1.48 | LPST_C1232 | -
GTP:cytidine 5'-phosphotransferase | H(+) + cytidine + GTP <=> H(+) + GDP(2-) + CMP | intracellular | 2.7.1.-, 2.7.1.48 | LPST_C1232 | -
ITP:uridine 5'-phosphotransferase | 2 H(+) + UMP(2-) + IDP <=> uridine + ITP(3-) | intracellular | 2.7.1.48 | LPST_C1232 | -
ITP:cytidine 5'-phosphotransferase | 2 H(+) + CMP + IDP <=> cytidine + ITP(3-) | intracellular | 2.7.1.48 | LPST_C1232 | -
ATP:cytidine 5'-phosphotransferase | H(+) + CMP + ADP <=> ATP + cytidine | intracellular | 2.7.1.-, 2.7.1.48, 2.7.1.76 | LPST_C1232 | -
UTP:cytidine 5'-phosphotransferase | 2 H(+) + UDP + CMP <=> UTP (3-) + cytidine | intracellular | 2.7.1.48 | LPST_C1232 | -
dATP:cytidine 5'-phosphotransferase | H(+) + CMP + dADP <=> dATP + cytidine | intracellular | 2.7.1.48 | LPST_C1232 | -
dGTP:cytidine 5'-phosphotransferase | 2 H(+) + CMP + dGDP <=> cytidine + dGTP(3-) | intracellular | 2.7.1.48 | LPST_C1232 | -
dTTP:cytidine 5'-phosphotransferase | 2 H(+) + dTDP + CMP <=> cytidine + dTTP(3-) | intracellular | 2.7.1.48 | LPST_C1232 | -
dCTP:cytidine 5'-phosphotransferase | 2 H(+) + CMP + dCDP <=> cytidine + dCTP(3-) | intracellular | 2.7.1.48 | LPST_C1232 | -
dUTP:cytidine 5'-phosphotransferase | 2 H(+) + CMP + dUDP <=> cytidine + dUTP(3-) | intracellular | 2.7.1.48 | LPST_C1232 | -
dUTP:uridine 5'-phosphotransferase | 2 H(+) + dUDP + UMP(2-) <=> uridine + dUTP(3-) | intracellular | 2.7.1.48 | LPST_C1232 | -
2'-Deoxyuridine 5'-triphosphate:oxydized-thioredoxin 2'-oxidoreductase | thioredoxin disulfide + H2O + dUTP(3-) <=> UTP (3-) + thioredoxin | intracellular | 1.17.4.2 | LPST_C2415 | -
2'-Deoxyuridine 5'-diphosphate:oxidized-thioredoxin 2'-oxidoreductase | thioredoxin + UDP <=> thioredoxin disulfide + H2O + dUDP | intracellular | 1.17.4.1 | LPST_C0526 or LPST_C0527 | -
ATP:dUDP phosphotransferase | H(+) + ATP + dUDP <=> dUTP(3-) + ADP | intracellular | 2.7.4.6 | LPST_C0196 | -
dUTP nucleotidohydrolase | H2O + dUTP(3-) <=> H(+) + diphosphate(3-) + dUMP | intracellular | 3.6.1.19, 3.6.1.23 | LPST_C0504 or LPST_C1879 | -
dCMP aminohydrolase | H(+) + H2O + dCMP(2-) <=> NH4(+) + dUMP | intracellular | 3.5.4.12, 3.5.4.14 | LPST_C1759 | -
ATP:dUMP phosphotransferase | dUDP + ADP <=> dUMP + ATP | intracellular | 2.7.4.14, 2.7.4.22, 2.7.4.25, 2.7.4.4, 2.7.4.9, 2.7.4.- | LPST_C0534 | -
ATP:deoxyuridine 5'-phosphotransferase | H(+) + dUMP + ADP <=> ATP + 2'-deoxyuridine | intracellular | 2.7.1.21, 2.7.1.76 | LPST_C1979 | -
5,10-Methylenetetrahydrofolate:dUMP C-methyltransferase | (6R)-5,10-methylenetetrahydrofolate + dUMP <=> dTMP + dihydrofolate(2-) | intracellular | 2.1.1.45 | LPST_C1500 | -
ATP:dTMP phosphotransferase | dTDP + ADP <=> dTMP + ATP | intracellular | 2.7.4.12, 2.7.4.9 | LPST_C0534 | -
ATP:thymidine 5'-phosphotransferase | H(+) + dTMP + ADP <=> ATP + thymidine | intracellular | 2.7.1.21 | LPST_C1979 | -
UTP:ammonia ligase (ADP-forming) | 2 H(+) + CTP(3-) + ADP + phosphate <=> UTP (3-) + NH4(+) + ATP | intracellular | 6.3.4.2 | LPST_C0406 | -
UTP:RNA uridylyltransferase | diphosphate(3-) + A 3'-phosphopolynucleotide <=> UTP (3-) + A 3'-phosphopolynucleotide | intracellular | 2.7.7.48, 2.7.7.52, 2.7.7.6 | LPST_C0405 or LPST_C0818 or LPST_C0819 or LPST_C0850 or LPST_C1278 | -
CTP:RNA cytidylyltransferase (DNA-directed) | A 3'-phosphopolynucleotide + CTP(3-) <=> diphosphate(3-) + A 3'-phosphopolynucleotide | intracellular | 2.7.7.48, 2.7.7.6 | LPST_C0405 or LPST_C0818 or LPST_C0819 or LPST_C0850 or LPST_C1278 | -
Deoxycytidine triphosphate:DNA deoxynucleotidyltransferase (DNA-directed) | diphosphate(3-) + DNA <=> dCTP(3-) + DNA | intracellular | 2.7.7.7 | LPST_C0002 or LPST_C0530 or LPST_C0536 or LPST_C0633 or LPST_C1188 or LPST_C1525 or LPST_C1635 or LPST_C1757 | -
dCTP:uridine 5'-phosphotransferase | 2 H(+) + dCDP + UMP(2-) <=> uridine + dCTP(3-) | intracellular | 2.7.1.48 | LPST_C1232 | -
2'-Deoxyuridine 5'-triphosphate:oxydized-thioredoxin 2'-oxidoreductase | thioredoxin + CTP(3-) <=> thioredoxin disulfide + H2O + dCTP(3-) | intracellular | 1.17.4.2 | LPST_C2415 | -
ATP:dCDP phosphotransferase | H(+) + ATP + dCDP <=> dCTP(3-) + ADP | intracellular | 2.7.4.6 | LPST_C0196 | -
NADPH:oxidized-thioredoxin oxidoreductase | H(+) + thioredoxin disulfide + NADPH <=> thioredoxin + NADP(+) | intracellular | 1.6.4.5, 1.8.1.9 | LPST_C0591 or LPST_C2127 | -
2'-Deoxycytidine diphosphate:oxidized-thioredoxin 2'-oxidoreductase | thioredoxin + CDP <=> thioredoxin disulfide + H2O + dCDP | intracellular | 1.17.4.1 | LPST_C0526 or LPST_C0527 | -
ATP:dCMP phosphotransferase | dCDP + ADP <=> dCMP(2-) + ATP | intracellular | 2.7.4.14, 2.7.4.25, 2.7.4.- | LPST_C1511 | -
dCDP nucleotidohydrolase | H2O + dCDP <=> H(+) + dCMP(2-) + phosphate | intracellular | 3.6.1.12, 3.6.1.15, 3.6.1.19, 3.6.1.6, 3.6.1.9 | LPST_C1511 | -
dATP:uridine 5'-phosphotransferase | H(+) + dADP + UMP(2-) <=> dATP + uridine | intracellular | 2.7.1.48 | LPST_C1232 | -
dGTP:uridine 5'-phosphotransferase | 2 H(+) + dGDP + UMP(2-) <=> uridine + dGTP(3-) | intracellular | 2.7.1.48 | LPST_C1232 | -
dTTP:uridine 5'-phosphotransferase | 2 H(+) + dTDP + UMP(2-) <=> uridine + dTTP(3-) | intracellular | 2.7.1.48 | LPST_C1232 | -
deoxythymidine triphosphate:DNA deoxynucleotidyltransferase (DNA-directed) | diphosphate(3-) + DNA <=> dTTP(3-) + DNA | intracellular | 2.7.7.7 | LPST_C0002 or LPST_C0530 or LPST_C0536 or LPST_C0633 or LPST_C1188 or LPST_C1525 or LPST_C1635 or LPST_C1757 | -
ATP:dTDP phosphotransferase | H(+) + dTDP + ATP <=> dTTP(3-) + ADP | intracellular | 2.7.4.6 | LPST_C0196 | -
Uridine triphosphate pyrophosphohydrolase | H(+) + diphosphate(3-) + UMP(2-) <=> UTP (3-) + H2O | intracellular | 3.1.3.31, 3.1.4.1, 3.6.1.19, 3.6.1.23, 3.6.1.8, 3.6.1.9 | LPST_C1879 | -
ATP:UDP phosphotransferase | H(+) + UDP + ATP <=> UTP (3-) + ADP | intracellular | 2.7.4.6 | LPST_C0196 | -
UTP:L-glutamine amido-ligase (ADP-forming) | 2 H(+) + CTP(3-) + ADP + L-glutamate + phosphate <=> UTP (3-) + H2O + ATP + L-glutamine zwitterion | intracellular | 6.3.4.2 | LPST_C0406 | -
hydrogen-carbonate:L-glutamine amido-ligase (ADP-forming, carbamate-phosphorylating) | H2O + 2 ATP + L-glutamine zwitterion + bicarbonate <=> 2 H(+) + carbamoyl phosphate(2-) + 2 ADP + L-glutamate + phosphate | intracellular | 6.3.5.5 | LPST_C0433 or LPST_C0434 or LPST_C1426 or LPST_C1427 or LPST_C2220 or LPST_C2221 | -
carbamoyl-phosphate:L-aspartate carbamoyltransferase | H(+) + N-carbamoyl-L-aspartate(2-) + phosphate <=> carbamoyl phosphate(2-) + L-aspartate(1-) | intracellular | 2.1.3.2 | LPST_C2223 | -
(S)-dihydroorotate:fumarate oxidoreductase | orotate + succinate(2-) <=> (S)-dihydroorotate + fumarate(2-) | intracellular | 1.3.98.1 | LPST_C2219 | -
(S)-dihydroorotate amidohydrolase | H2O + (S)-dihydroorotate <=> H(+) + N-carbamoyl-L-aspartate(2-) | intracellular | 3.5.2.3 | LPST_C0203 or LPST_C2222 | -
(S)-dihydroorotate:quinone oxidoreductase | orotate + a quinol <=> a quinone + (S)-dihydroorotate | intracellular | 1.3.5.2 | LPST_C2219 | -
(S)-dihydroorotate:NAD+ oxidoreductase | H(+) + NADH(2-) + orotate <=> (S)-dihydroorotate + NAD(+) | intracellular | 1.3.1.14, 1.3.3.2, 1.3.99.11 | LPST_C2219 | -
ATP:CDP phosphotransferase | H(+) + CDP + ATP <=> CTP(3-) + ADP | intracellular | 2.7.4.3, 2.7.4.6 | LPST_C0196 | -
ATP:CMP phosphotransferase | CDP + ADP <=> ATP + CMP | intracellular | 2.7.4.14, 2.7.4.25, 2.7.4.3 | LPST_C1511 | -
2',3'-Cyclic UMP 3'-nucleotidohydrolase | H2O + 2',3'-cyclic UMP <=> H(+) + 3'-UMP | intracellular | 3.1.4.16 | LPST_C2780 | -
2',3'-Cyclic CMP 3'-nucleotidohydrolase | H2O + 2',3'-cyclic CMP <=> H(+) + 3'-CMP | intracellular | 3.1.4.16 | LPST_C2780 | -

Genes: LPST_C0526, LPST_C0527, LPST_C1643, LPST_C1511, LPST_C0433, LPST_C0434, LPST_C1426, LPST_C1427, LPST_C2220, LPST_C2221, LPST_C2223, LPST_C0203, LPST_C2222, LPST_C2219, LPST_C2217, LPST_C0405, LPST_C0818, LPST_C0819, LPST_C0850, LPST_C1278, LPST_C0196, LPST_C0406, LPST_C1425, LPST_C1974, LPST_C2224, LPST_C1232, LPST_C0591, LPST_C2127, LPST_C2415, LPST_C0002, LPST_C0530, LPST_C0536, LPST_C0633, LPST_C1188, LPST_C1525, LPST_C1635, LPST_C1757, LPST_C1759, LPST_C0504, LPST_C1879, LPST_C0534, LPST_C1979, LPST_C1500, LPST_C2218, LPST_C2780